Path2Models BMID000000142475: Vitamin B6 metabolism
Organism: Lactobacillus casei (strain BD-II)
7 reactions and 2 genes.
The model assigns no subsystems; reactions are grouped by the KEGG pathway of their KEGG reaction, so a group may be only a fragment of its pathway. Arrows are two-way because the pipeline did not curate directions.

- H(+) + pyridoxamine 5'-phosphate(1-) + ADP ⇌ ATP + pyridoxaminium(1+) in the intracellular. ATP:pyridoxal 5'-phosphotransferase (EC 2.7.1.35), encoded by LCBD_0683.
- H2O + pyridoxamine 5'-phosphate(1-) ⇌ pyridoxaminium(1+) + phosphate in the intracellular. pyridoxamine-5'-phosphate phosphohydrolase (EC 3.1.3.74), encoded by LCBD_0683.
- H(+) + pyridoxine 5'-phosphate(2-) + ADP ⇌ ATP + pyridoxine in the intracellular. ATP:pyridoxine 5'-phosphotransferase (EC 2.7.1.-, 2.7.1.35), encoded by LCBD_0683.
- H2O + pyridoxine 5'-phosphate(2-) ⇌ pyridoxine + phosphate in the intracellular. pyridoxine-5'-phosphate phosphohydrolase (EC 3.1.3.74), encoded by LCBD_0683.
- H2O + 4-(phosphonooxy)-L-threonine ⇌ 4-hydroxy-L-threonine + phosphate in the intracellular. O-Phospho-4-hydroxy-L-threonine phospho-lyase (adding water) (EC 4.2.3.1), encoded by LCBD_2318.
- H(+) + pyridoxal 5'-phosphate + ADP ⇌ ATP + pyridoxal in the intracellular. ATP:pyridoxal 5'-phosphotransferase (EC 2.7.1.35), encoded by LCBD_0683.
- pyridoxal + phosphate ⇌ pyridoxal 5'-phosphate + H2O in the intracellular. pyridoxal-5'-phosphate phosphohydrolase (EC 3.1.3.74), encoded by LCBD_0683.